Transport reactions in Homo sapiens (part 19 of 37)
Subsystem of ecModel (SysBioChalmers/EnzymeConstrained_humanModels), a genome-scale metabolic model of Homo sapiens. It holds 8155 reactions and 606 genes.

reaction | equation | compartment | EC | gene rule | PMID
HMR_0208No8: (No8) | 4.6296e-05 prot_O15540 [extracellular] + pmet_HMR_0208 [extracellular] -> physeteric acid [cytosol] | several | - | FABP7 | -
HMR_0208No9: (No9) | 4.6296e-05 prot_Q01469 [extracellular] + pmet_HMR_0208 [extracellular] -> physeteric acid [cytosol] | several | - | FABP5 | -
HMR_0208No10: (No10) | 4.6296e-05 prot_Q6P1M0 [extracellular] + pmet_HMR_0208 [extracellular] -> physeteric acid [cytosol] | several | - | SLC27A4 | -
HMR_0208No11: (No11) | 4.6296e-05 prot_P51161 [extracellular] + pmet_HMR_0208 [extracellular] -> physeteric acid [cytosol] | several | - | FABP6 | -
HMR_0208No12: (No12) | 4.6296e-05 prot_P15090 [extracellular] + pmet_HMR_0208 [extracellular] -> physeteric acid [cytosol] | several | - | FABP4 | -
HMR_0208No13: (No13) | 4.6296e-05 prot_A6NFH5 [extracellular] + pmet_HMR_0208 [extracellular] -> physeteric acid [cytosol] | several | - | FABP12 | -
HMR_0208No14: (No14) | 4.6296e-05 prot_Q0Z7S8 [extracellular] + pmet_HMR_0208 [extracellular] -> physeteric acid [cytosol] | several | - | FABP9 | -
HMR_9792 | stearate [lysosome] -> stearate [cytosol] | several | - | - | -
HMR_0253: HMR 0253 | ATP [cytosol] + H2O [cytosol] + stearate [cytosol] -> ADP [cytosol] + H+ [cytosol] + Pi [cytosol] + stearate [extracellular] | several | - | ABCA1 | -
OCDCAFATPc: Uptake of Octadecanoate (N-C18:0) | ATP [cytosol] + CoA [cytosol] + stearate [extracellular] -> AMP [cytosol] + PPi [cytosol] + stearoyl-CoA [cytosol] | several | 6.2.1.3 | - | -
STCOAtx: Fatty Acid Intracellular Transport | stearoyl-CoA [cytosol] -> stearoyl-CoA [peroxisome] | several | 2.4.99.7 | - | -
STCOAtx_REV: Fatty Acid Intracellular Transport (reversible) | stearoyl-CoA [peroxisome] -> stearoyl-CoA [cytosol] | several | 2.4.99.7 | - | -
STCOATxc: Transport of Stearoyl Coenzyme A from Cytosol to Peroxisomes | ATP [cytosol] + H2O [cytosol] + stearoyl-CoA [cytosol] -> ADP [cytosol] + H+ [cytosol] + Pi [cytosol] + stearoyl-CoA [peroxisome] | several | - | ABCD1 | -
arm_HMR_0248: (arm) | stearate -> pmet_HMR_0248 | extracellular | - | SLC27A6 or FABP3 or SLC27A1 or CD36 or SLC27A3 or FABP2 or FABP1 or FABP7 or FABP5 or SLC27A4 or FABP6 or FABP4 or FABP12 or FABP9 | -
HMR_0248No1: (No1) | 0.0044803 prot_Q9Y2P4 [extracellular] + pmet_HMR_0248 [extracellular] -> stearate [cytosol] | several | - | SLC27A6 | -
HMR_0248No2: (No2) | 0.0044803 prot_P05413 [extracellular] + pmet_HMR_0248 [extracellular] -> stearate [cytosol] | several | - | FABP3 | -
HMR_0248No3: (No3) | 0.0044803 prot_Q6PCB7 [extracellular] + pmet_HMR_0248 [extracellular] -> stearate [cytosol] | several | - | SLC27A1 | -
HMR_0248No4: (No4) | 0.0044803 prot_P16671 [extracellular] + pmet_HMR_0248 [extracellular] -> stearate [cytosol] | several | - | CD36 | -
HMR_0248No5: (No5) | 0.0044803 prot_Q5K4L6 [extracellular] + pmet_HMR_0248 [extracellular] -> stearate [cytosol] | several | - | SLC27A3 | -
HMR_0248No6: (No6) | 0.0044803 prot_P12104 [extracellular] + pmet_HMR_0248 [extracellular] -> stearate [cytosol] | several | - | FABP2 | -
HMR_0248No7: (No7) | 0.0044803 prot_P07148 [extracellular] + pmet_HMR_0248 [extracellular] -> stearate [cytosol] | several | - | FABP1 | -
HMR_0248No8: (No8) | 0.0044803 prot_O15540 [extracellular] + pmet_HMR_0248 [extracellular] -> stearate [cytosol] | several | - | FABP7 | -
HMR_0248No9: (No9) | 0.0044803 prot_Q01469 [extracellular] + pmet_HMR_0248 [extracellular] -> stearate [cytosol] | several | - | FABP5 | -
HMR_0248No10: (No10) | 0.0044803 prot_Q6P1M0 [extracellular] + pmet_HMR_0248 [extracellular] -> stearate [cytosol] | several | - | SLC27A4 | -
HMR_0248No11: (No11) | 0.0044803 prot_P51161 [extracellular] + pmet_HMR_0248 [extracellular] -> stearate [cytosol] | several | - | FABP6 | -
HMR_0248No12: (No12) | 0.0044803 prot_P15090 [extracellular] + pmet_HMR_0248 [extracellular] -> stearate [cytosol] | several | - | FABP4 | -
HMR_0248No13: (No13) | 0.0044803 prot_A6NFH5 [extracellular] + pmet_HMR_0248 [extracellular] -> stearate [cytosol] | several | - | FABP12 | -
HMR_0248No14: (No14) | 0.0044803 prot_Q0Z7S8 [extracellular] + pmet_HMR_0248 [extracellular] -> stearate [cytosol] | several | - | FABP9 | -
arm_HMR_8941: (arm) | Na+ + stearate -> pmet_HMR_8941 | extracellular | - | SLC27A6 or SLC27A1 or SLC27A3 or SLC27A4 | -
HMR_8941No1: (No1) | 0.0044803 prot_Q9Y2P4 [extracellular] + pmet_HMR_8941 [extracellular] -> Na+ [cytosol] + stearate [cytosol] | several | - | SLC27A6 | -
HMR_8941No2: (No2) | 0.0044803 prot_Q6PCB7 [extracellular] + pmet_HMR_8941 [extracellular] -> Na+ [cytosol] + stearate [cytosol] | several | - | SLC27A1 | -
HMR_8941No3: (No3) | 0.0044803 prot_Q5K4L6 [extracellular] + pmet_HMR_8941 [extracellular] -> Na+ [cytosol] + stearate [cytosol] | several | - | SLC27A3 | -
HMR_8941No4: (No4) | 0.0044803 prot_Q6P1M0 [extracellular] + pmet_HMR_8941 [extracellular] -> Na+ [cytosol] + stearate [cytosol] | several | - | SLC27A4 | -
HMR_9794 | tricosanoic acid [lysosome] -> tricosanoic acid [cytosol] | several | - | - | -
HMR_0329: HMR 0329 | ATP [cytosol] + H2O [cytosol] + tricosanoic acid [cytosol] -> ADP [cytosol] + H+ [cytosol] + Pi [cytosol] + tricosanoic acid [extracellular] | several | - | ABCA1 | -
arm_HMR_0326: (arm) | tricosanoic acid -> pmet_HMR_0326 | extracellular | - | SLC27A6 or FABP3 or SLC27A1 or CD36 or SLC27A3 or FABP2 or FABP1 or FABP7 or FABP5 or SLC27A4 or FABP6 or FABP4 or FABP12 or FABP9 | -
HMR_0326No1: (No1) | 4.6296e-05 prot_Q9Y2P4 [extracellular] + pmet_HMR_0326 [extracellular] -> tricosanoic acid [cytosol] | several | - | SLC27A6 | -
HMR_0326No2: (No2) | 4.6296e-05 prot_P05413 [extracellular] + pmet_HMR_0326 [extracellular] -> tricosanoic acid [cytosol] | several | - | FABP3 | -
HMR_0326No3: (No3) | 4.6296e-05 prot_Q6PCB7 [extracellular] + pmet_HMR_0326 [extracellular] -> tricosanoic acid [cytosol] | several | - | SLC27A1 | -
HMR_0326No4: (No4) | 4.6296e-05 prot_P16671 [extracellular] + pmet_HMR_0326 [extracellular] -> tricosanoic acid [cytosol] | several | - | CD36 | -
HMR_0326No5: (No5) | 4.6296e-05 prot_Q5K4L6 [extracellular] + pmet_HMR_0326 [extracellular] -> tricosanoic acid [cytosol] | several | - | SLC27A3 | -
HMR_0326No6: (No6) | 4.6296e-05 prot_P12104 [extracellular] + pmet_HMR_0326 [extracellular] -> tricosanoic acid [cytosol] | several | - | FABP2 | -
HMR_0326No7: (No7) | 4.6296e-05 prot_P07148 [extracellular] + pmet_HMR_0326 [extracellular] -> tricosanoic acid [cytosol] | several | - | FABP1 | -
HMR_0326No8: (No8) | 4.6296e-05 prot_O15540 [extracellular] + pmet_HMR_0326 [extracellular] -> tricosanoic acid [cytosol] | several | - | FABP7 | -
HMR_0326No9: (No9) | 4.6296e-05 prot_Q01469 [extracellular] + pmet_HMR_0326 [extracellular] -> tricosanoic acid [cytosol] | several | - | FABP5 | -
HMR_0326No10: (No10) | 4.6296e-05 prot_Q6P1M0 [extracellular] + pmet_HMR_0326 [extracellular] -> tricosanoic acid [cytosol] | several | - | SLC27A4 | -
HMR_0326No11: (No11) | 4.6296e-05 prot_P51161 [extracellular] + pmet_HMR_0326 [extracellular] -> tricosanoic acid [cytosol] | several | - | FABP6 | -
HMR_0326No12: (No12) | 4.6296e-05 prot_P15090 [extracellular] + pmet_HMR_0326 [extracellular] -> tricosanoic acid [cytosol] | several | - | FABP4 | -
HMR_0326No13: (No13) | 4.6296e-05 prot_A6NFH5 [extracellular] + pmet_HMR_0326 [extracellular] -> tricosanoic acid [cytosol] | several | - | FABP12 | -
HMR_0326No14: (No14) | 4.6296e-05 prot_Q0Z7S8 [extracellular] + pmet_HMR_0326 [extracellular] -> tricosanoic acid [cytosol] | several | - | FABP9 | -
HMR_9795 | tridecylic acid [lysosome] -> tridecylic acid [cytosol] | several | - | - | -
HMR_0194: HMR 0194 | ATP [cytosol] + H2O [cytosol] + tridecylic acid [cytosol] -> ADP [cytosol] + H+ [cytosol] + Pi [cytosol] + tridecylic acid [extracellular] | several | - | ABCA1 | -
arm_HMR_0191: (arm) | tridecylic acid -> pmet_HMR_0191 | extracellular | - | SLC27A6 or FABP3 or SLC27A1 or CD36 or SLC27A3 or FABP2 or FABP1 or FABP7 or FABP5 or SLC27A4 or FABP6 or FABP4 or FABP12 or FABP9 | -
HMR_0191No1: (No1) | 4.6296e-05 prot_Q9Y2P4 [extracellular] + pmet_HMR_0191 [extracellular] -> tridecylic acid [cytosol] | several | - | SLC27A6 | -
HMR_0191No2: (No2) | 4.6296e-05 prot_P05413 [extracellular] + pmet_HMR_0191 [extracellular] -> tridecylic acid [cytosol] | several | - | FABP3 | -
HMR_0191No3: (No3) | 4.6296e-05 prot_Q6PCB7 [extracellular] + pmet_HMR_0191 [extracellular] -> tridecylic acid [cytosol] | several | - | SLC27A1 | -
HMR_0191No4: (No4) | 4.6296e-05 prot_P16671 [extracellular] + pmet_HMR_0191 [extracellular] -> tridecylic acid [cytosol] | several | - | CD36 | -
HMR_0191No5: (No5) | 4.6296e-05 prot_Q5K4L6 [extracellular] + pmet_HMR_0191 [extracellular] -> tridecylic acid [cytosol] | several | - | SLC27A3 | -
HMR_0191No6: (No6) | 4.6296e-05 prot_P12104 [extracellular] + pmet_HMR_0191 [extracellular] -> tridecylic acid [cytosol] | several | - | FABP2 | -
HMR_0191No7: (No7) | 4.6296e-05 prot_P07148 [extracellular] + pmet_HMR_0191 [extracellular] -> tridecylic acid [cytosol] | several | - | FABP1 | -
HMR_0191No8: (No8) | 4.6296e-05 prot_O15540 [extracellular] + pmet_HMR_0191 [extracellular] -> tridecylic acid [cytosol] | several | - | FABP7 | -
HMR_0191No9: (No9) | 4.6296e-05 prot_Q01469 [extracellular] + pmet_HMR_0191 [extracellular] -> tridecylic acid [cytosol] | several | - | FABP5 | -
HMR_0191No10: (No10) | 4.6296e-05 prot_Q6P1M0 [extracellular] + pmet_HMR_0191 [extracellular] -> tridecylic acid [cytosol] | several | - | SLC27A4 | -
HMR_0191No11: (No11) | 4.6296e-05 prot_P51161 [extracellular] + pmet_HMR_0191 [extracellular] -> tridecylic acid [cytosol] | several | - | FABP6 | -
HMR_0191No12: (No12) | 4.6296e-05 prot_P15090 [extracellular] + pmet_HMR_0191 [extracellular] -> tridecylic acid [cytosol] | several | - | FABP4 | -
HMR_0191No13: (No13) | 4.6296e-05 prot_A6NFH5 [extracellular] + pmet_HMR_0191 [extracellular] -> tridecylic acid [cytosol] | several | - | FABP12 | -
HMR_0191No14: (No14) | 4.6296e-05 prot_Q0Z7S8 [extracellular] + pmet_HMR_0191 [extracellular] -> tridecylic acid [cytosol] | several | - | FABP9 | -
HMR_9796 | ximenic acid [lysosome] -> ximenic acid [cytosol] | several | - | - | -
HMR_0347: HMR 0347 | ATP [cytosol] + H2O [cytosol] + ximenic acid [cytosol] -> ADP [cytosol] + H+ [cytosol] + Pi [cytosol] + ximenic acid [extracellular] | several | - | ABCA1 | -
arm_HMR_0344: (arm) | ximenic acid -> pmet_HMR_0344 | extracellular | - | SLC27A6 or FABP3 or SLC27A1 or CD36 or SLC27A3 or FABP2 or FABP1 or FABP7 or FABP5 or SLC27A4 or FABP6 or FABP4 or FABP12 or FABP9 | -
HMR_0344No1: (No1) | 4.6296e-05 prot_Q9Y2P4 [extracellular] + pmet_HMR_0344 [extracellular] -> ximenic acid [cytosol] | several | - | SLC27A6 | -
HMR_0344No2: (No2) | 4.6296e-05 prot_P05413 [extracellular] + pmet_HMR_0344 [extracellular] -> ximenic acid [cytosol] | several | - | FABP3 | -
HMR_0344No3: (No3) | 4.6296e-05 prot_Q6PCB7 [extracellular] + pmet_HMR_0344 [extracellular] -> ximenic acid [cytosol] | several | - | SLC27A1 | -
HMR_0344No4: (No4) | 4.6296e-05 prot_P16671 [extracellular] + pmet_HMR_0344 [extracellular] -> ximenic acid [cytosol] | several | - | CD36 | -
HMR_0344No5: (No5) | 4.6296e-05 prot_Q5K4L6 [extracellular] + pmet_HMR_0344 [extracellular] -> ximenic acid [cytosol] | several | - | SLC27A3 | -
HMR_0344No6: (No6) | 4.6296e-05 prot_P12104 [extracellular] + pmet_HMR_0344 [extracellular] -> ximenic acid [cytosol] | several | - | FABP2 | -
HMR_0344No7: (No7) | 4.6296e-05 prot_P07148 [extracellular] + pmet_HMR_0344 [extracellular] -> ximenic acid [cytosol] | several | - | FABP1 | -
HMR_0344No8: (No8) | 4.6296e-05 prot_O15540 [extracellular] + pmet_HMR_0344 [extracellular] -> ximenic acid [cytosol] | several | - | FABP7 | -
HMR_0344No9: (No9) | 4.6296e-05 prot_Q01469 [extracellular] + pmet_HMR_0344 [extracellular] -> ximenic acid [cytosol] | several | - | FABP5 | -
HMR_0344No10: (No10) | 4.6296e-05 prot_Q6P1M0 [extracellular] + pmet_HMR_0344 [extracellular] -> ximenic acid [cytosol] | several | - | SLC27A4 | -
HMR_0344No11: (No11) | 4.6296e-05 prot_P51161 [extracellular] + pmet_HMR_0344 [extracellular] -> ximenic acid [cytosol] | several | - | FABP6 | -
HMR_0344No12: (No12) | 4.6296e-05 prot_P15090 [extracellular] + pmet_HMR_0344 [extracellular] -> ximenic acid [cytosol] | several | - | FABP4 | -
HMR_0344No13: (No13) | 4.6296e-05 prot_A6NFH5 [extracellular] + pmet_HMR_0344 [extracellular] -> ximenic acid [cytosol] | several | - | FABP12 | -
HMR_0344No14: (No14) | 4.6296e-05 prot_Q0Z7S8 [extracellular] + pmet_HMR_0344 [extracellular] -> ximenic acid [cytosol] | several | - | FABP9 | -
HMR_0717 | CMP [cytosol] -> CMP [Golgi apparatus] | several | - | - | -
HMR_0732 | CoA [cytosol] -> CoA [Golgi apparatus] | several | - | - | -
HMR_4892 | H2O [cytosol] -> H2O [Golgi apparatus] | several | - | - | -
HMR_4902 | O2 [cytosol] -> O2 [Golgi apparatus] | several | - | - | -
HMR_4955: HMR 4955 | disialyl-T antigen [Golgi apparatus] -> disialyl-T antigen [cytosol] | several | - | - | -
HMR_7173: HMR 7173 | disialyl-T antigen [cytosol] -> disialyl-T antigen [extracellular] | several | - | - | -
HMR_7173_REV: (reversible) | disialyl-T antigen [extracellular] -> disialyl-T antigen [cytosol] | several | - | - | -
HMR_6578 | ATP [cytosol] -> ATP [Golgi apparatus] | several | - | ARCN1 or COPE or COPA or COPB1 or COPG2 or COPG1 or COPB2 | -
HMR_7201 | Xyl-L-Ser-[protein] [endoplasmic reticulum] -> Xyl-L-Ser-[protein] [Golgi apparatus] | several | - | - | -
HMR_7437: HMR 7437 | sialyl-Tn antigen [Golgi apparatus] -> sialyl-Tn antigen [cytosol] | several | - | - | -
HMR_7184: HMR 7184 | sialyl-Tn antigen [cytosol] -> sialyl-Tn antigen [extracellular] | several | - | - | -
HMR_7184_REV: (reversible) | sialyl-Tn antigen [extracellular] -> sialyl-Tn antigen [cytosol] | several | - | - | -
HMR_7694 | H+ [cytosol] + K+ [Golgi apparatus] -> H+ [Golgi apparatus] + K+ [cytosol] | several | - | SLC9A7 or SLC9A8 | -
HMR_7695 | H+ [cytosol] + Na+ [Golgi apparatus] -> H+ [Golgi apparatus] + Na+ [cytosol] | several | - | SLC9A7 or SLC9A8 | -
HMR_7743 | GDP [cytosol] + H+ [cytosol] -> GDP [Golgi apparatus] + H+ [Golgi apparatus] | several | - | KPNA6 or XPO7 or XPO6 | -
HMR_7793 | H+ [cytosol] -> H+ [Golgi apparatus] | several | - | - | -
HMR_8673 | CO2 [cytosol] -> CO2 [Golgi apparatus] | several | - | - | -
HMR_8793 | PAP [Golgi apparatus] -> PAP [cytosol] | several | - | - | -
HMR_8834 | Pi [Golgi apparatus] -> Pi [cytosol] | several | - | - | -
HMR_8920 | mannose [Golgi apparatus] -> mannose [cytosol] | several | - | - | -
HMR_9664 | 1,2-diacylglycerol-LD-TAG pool [Golgi apparatus] -> 1,2-diacylglycerol-LD-TAG pool [cytosol] | several | - | - | -
HMR_9665: HMR 9665 | AMP [Golgi apparatus] -> AMP [cytosol] | several | - | - | -
HMR_9666 | phosphatidate-LD-PC pool [Golgi apparatus] -> phosphatidate-LD-PC pool [cytosol] | several | - | - | -
HMR_10052: phosphatidate-LD-PC pool transport(Cytosol to Mitochondria) | phosphatidate-LD-PC pool [cytosol] -> phosphatidate-LD-PC pool [mitochondria] | several | - | - | -
HMR_10052_REV: phosphatidate-LD-PC pool transport(Cytosol to Mitochondria) (reversible) | phosphatidate-LD-PC pool [mitochondria] -> phosphatidate-LD-PC pool [cytosol] | several | - | - | -
HMR_7182: HMR 7182 | G00032 [Golgi apparatus] -> G00032 [extracellular] | several | - | - | -
HMR_7330: HMR 7330 | G00022 [Golgi apparatus] -> G00022 [extracellular] | several | - | - | -
HMR_7307 | (alpha-D-mannosyl)8-beta-D-mannosyl-diacetylchitobiosyl-L-asparagine (protein) [endoplasmic reticulum] -> (alpha-D-mannosyl)8-beta-D-mannosyl-diacetylchitobiosyl-L-asparagine (protein) [Golgi apparatus] | several | - | - | -
HMR_1240 | 10,11-dihydro-20-trihydroxy-LTB4 [endoplasmic reticulum] -> 10,11-dihydro-20-trihydroxy-LTB4 [cytosol] | several | - | - | -
HMR_1269 | 10,11-dihydro-LTB4-CoA [cytosol] -> 10,11-dihydro-LTB4-CoA [endoplasmic reticulum] | several | - | - | -
HMR_4846 | AMP [cytosol] + ATP [endoplasmic reticulum] -> AMP [endoplasmic reticulum] + ATP [cytosol] | several | - | - | -
HMR_4883 | H2O [cytosol] -> H2O [endoplasmic reticulum] | several | - | - | -
HMR_4894 | O2 [cytosol] -> O2 [endoplasmic reticulum] | several | - | - | -
HMR_4913 | CoA [cytosol] -> CoA [endoplasmic reticulum] | several | - | - | -
HMR_4917 | CO2 [cytosol] -> CO2 [endoplasmic reticulum] | several | - | - | -
HMR_4941 | CMP [cytosol] -> CMP [endoplasmic reticulum] | several | - | - | -
HMR_5012 | N-acetyl-D-mannosamine [endoplasmic reticulum] -> N-acetyl-D-mannosamine [extracellular] | several | - | - | -
HMR_5245 | VLDL [endoplasmic reticulum] -> VLDL [extracellular] | several | - | - | -
arm_HMR_0006: (arm) | VLDL -> pmet_HMR_0006 | extracellular | - | MGLL or ABHD12 or SDC1 or HSPG2 or ABHD6 or LPL or GPIHBP1 | -
HMR_0006No1: (No1) | 0.00024582 prot_Q99685 + pmet_HMR_0006 -> 10385 TAG-VLDL pool + VLDL remnant | extracellular | - | MGLL | -
TAGt: Triacylglycerol Transport | TAG-VLDL pool [extracellular] -> TAG-VLDL pool [cytosol] | several | 3.1.6.2 | - | -
TAGHSTDe: Export of Triglyceride | TAG-VLDL pool [cytosol] -> TAG-VLDL pool [extracellular] | several | - | - | -
HMR_0007No1: (No1) | H2O + TAG-VLDL pool + 5.7636e-07 prot_P06858 -> 1,2-diacylglycerol-VLDL pool + fatty acid-VLDL pool | extracellular | - | LPL | -
HMR_0008No1: (No1) | 1,2-diacylglycerol-VLDL pool + H2O + 5.7636e-07 prot_P06858 -> 1-acylglycerol-VLDL pool + fatty acid-VLDL pool | extracellular | - | LPL | -
HMR_0009 | 1-acylglycerol-VLDL pool [extracellular] -> 1-acylglycerol-VLDL pool [cytosol] | several | - | - | -
HMR_10041: TAG-VLDL pool transport (Cytosol to Endoplasmic reticulum) | TAG-VLDL pool [cytosol] -> TAG-VLDL pool [endoplasmic reticulum] | several | - | - | -
HMR_10041_REV: TAG-VLDL pool transport (Cytosol to Endoplasmic reticulum) (reversible) | TAG-VLDL pool [endoplasmic reticulum] -> TAG-VLDL pool [cytosol] | several | - | - | -
TAGt_REV: Triacylglycerol Transport (reversible) | TAG-VLDL pool [cytosol] -> TAG-VLDL pool [extracellular] | several | 3.1.6.2 | - | -
HMR_5241 | VLDL remnant [extracellular] -> VLDL remnant [lysosome] | several | - | LDLR | -
HMR_0006No2: (No2) | 0.00024582 prot_Q8N2K0 + pmet_HMR_0006 -> 10385 TAG-VLDL pool + VLDL remnant | extracellular | - | ABHD12 | -
HMR_0006No3: (No3) | 0.00024582 prot_P18827 + pmet_HMR_0006 -> 10385 TAG-VLDL pool + VLDL remnant | extracellular | - | SDC1 | -
HMR_0006No4: (No4) | 0.00024582 prot_P98160 + pmet_HMR_0006 -> 10385 TAG-VLDL pool + VLDL remnant | extracellular | - | HSPG2 | -
HMR_0006No5: (No5) | 0.00024582 prot_Q9BV23 + pmet_HMR_0006 -> 10385 TAG-VLDL pool + VLDL remnant | extracellular | - | ABHD6 | -
HMR_0006No6: (No6) | 5.7636e-07 prot_P06858 + pmet_HMR_0006 -> 10385 TAG-VLDL pool + VLDL remnant | extracellular | - | LPL | -
HMR_0006No7: (No7) | 0.00024582 prot_Q8IV16 + pmet_HMR_0006 -> 10385 TAG-VLDL pool + VLDL remnant | extracellular | - | GPIHBP1 | -
HMR_5342 | H+ [cytosol] + Pi [cytosol] -> H+ [endoplasmic reticulum] + Pi [endoplasmic reticulum] | several | - | SLC17A7 or SLC17A3 | -
HMR_5347 | PPi [cytosol] -> PPi [endoplasmic reticulum] | several | - | - | -
HMR_6387 | Na+ [cytosol] + Pi [cytosol] -> Na+ [endoplasmic reticulum] + Pi [endoplasmic reticulum] | several | - | - | -
HMR_6388 | Pi [endoplasmic reticulum] + PPi [cytosol] -> Pi [cytosol] + PPi [endoplasmic reticulum] | several | - | - | -
HMR_6430 | 13-carboxy-alpha-tocotrienol [endoplasmic reticulum] -> 13-carboxy-alpha-tocotrienol [cytosol] | several | - | - | -
HMR_6431 | 13-carboxy-alpha-tocotrienol [cytosol] -> 13-carboxy-alpha-tocotrienol [mitochondria] | several | - | - | -
HMR_6445 | 13-carboxy-gamma-tocotrienol [endoplasmic reticulum] -> 13-carboxy-gamma-tocotrienol [cytosol] | several | - | - | -
HMR_6446 | 13-carboxy-gamma-tocotrienol [cytosol] -> 13-carboxy-gamma-tocotrienol [mitochondria] | several | - | - | -
HMR_6480 | 13-carboxy-alpha-tocopherol [endoplasmic reticulum] -> 13-carboxy-alpha-tocopherol [cytosol] | several | - | - | -
HMR_6481 | 13-carboxy-alpha-tocopherol [cytosol] -> 13-carboxy-alpha-tocopherol [mitochondria] | several | - | - | -
HMR_7257: HMR 7257 | dolichyl-phosphate [endoplasmic reticulum] -> dolichyl-phosphate [cytosol] | several | - | - | -
HMR_7272 | dolichyl-phosphate-D-mannose [cytosol] -> dolichyl-phosphate-D-mannose [endoplasmic reticulum] | several | - | - | -
HMR_7273 | G00006 [cytosol] -> G00006 [endoplasmic reticulum] | several | - | - | -
HMR_7766 | SAM [cytosol] -> SAM [endoplasmic reticulum] | several | - | - | -
HMR_7768 | SAH [cytosol] -> SAH [endoplasmic reticulum] | several | - | - | -
HMR_7772 | NAD+ [endoplasmic reticulum] -> NAD+ [cytosol] | several | - | - | -
HMR_7776 | NADH [cytosol] -> NADH [endoplasmic reticulum] | several | - | - | -
HMR_7778 | NADP+ [endoplasmic reticulum] -> NADP+ [cytosol] | several | - | - | -
HMR_7780 | NADPH [cytosol] -> NADPH [endoplasmic reticulum] | several | - | - | -
HMR_7784 | AMP [cytosol] -> AMP [endoplasmic reticulum] | several | - | - | -
HMR_7789 | FADH2 [cytosol] -> FADH2 [endoplasmic reticulum] | several | - | - | -
HMR_7791 | FAD [endoplasmic reticulum] -> FAD [cytosol] | several | - | - | -
HMR_8030 | N6,N6,N6-trimethyl-L-lysine [endoplasmic reticulum] -> N6,N6,N6-trimethyl-L-lysine [cytosol] | several | - | - | -
TMLYStd: Transport of N6, N6, N6-Trimethyl-L-Lysine, Diffusion | N6,N6,N6-trimethyl-L-lysine [cytosol] -> N6,N6,N6-trimethyl-L-lysine [extracellular] | several | - | - | -
TMLYStd_REV: Transport of N6, N6, N6-Trimethyl-L-Lysine, Diffusion (reversible) | N6,N6,N6-trimethyl-L-lysine [extracellular] -> N6,N6,N6-trimethyl-L-lysine [cytosol] | several | - | - | -
HMR_8347 | L-gulono-1,4-lactone [cytosol] -> L-gulono-1,4-lactone [endoplasmic reticulum] | several | - | - | -
HMR_8351 | L-gulonate [endoplasmic reticulum] -> L-gulonate [cytosol] | several | - | - | -
HMR_8382 | glucosaminyl-acylphosphatidylinositol [cytosol] -> glucosaminyl-acylphosphatidylinositol [endoplasmic reticulum] | several | - | - | -
HMR_8715 | retinoyl-glucuronide [endoplasmic reticulum] -> retinoyl-glucuronide [cytosol] | several | - | - | -
HMR_8714 | retinoyl-glucuronide [cytosol] -> retinoyl-glucuronide [extracellular] | several | - | - | -
HMR_8719 | 13-cis-retinoyl-glucuronide [endoplasmic reticulum] -> 13-cis-retinoyl-glucuronide [cytosol] | several | - | - | -
HMR_8718 | 13-cis-retinoyl-glucuronide [cytosol] -> 13-cis-retinoyl-glucuronide [extracellular] | several | - | - | -
HMR_8919 | mannose [endoplasmic reticulum] -> mannose [cytosol] | several | - | - | -
HMR_9625: HMR 9625 | 1,2-diacylglycerol-LD-PE pool [endoplasmic reticulum] -> 1,2-diacylglycerol-LD-PE pool [cytosol] | several | - | - | -
HMR_9724 | phosphatidate-LD-PC pool [endoplasmic reticulum] -> phosphatidate-LD-PC pool [cytosol] | several | - | - | -
5HTRPVESSEC: 5-Hydroxy-L-Tryptophan Secretion via Secretory Vesicle (ATP Driven) | 5-hydroxy-L-tryptophan [cytosol] + ATP [cytosol] + H2O [cytosol] -> 5-hydroxy-L-tryptophan [extracellular] + ADP [cytosol] + H+ [cytosol] + Pi [cytosol] | several | 1.13.11.52 | SLC18A1 or SLC18A2 | -
BVITEt: Beta-Tocopherol (Vit. E) Transport | Beta-Tocopherol [extracellular] -> Beta-Tocopherol [cytosol] | several | - | - | -
CO2tn: CO2 Nuclear Transport via Diffusion | CO2 [nucleus] -> CO2 [cytosol] | several | - | - | -
DAG_HSter: Transport of Diacylglycerol, Endoplasmatic Reticulum | 1,2-diacylglycerol-LD-TAG pool [endoplasmic reticulum] -> 1,2-diacylglycerol-LD-TAG pool [cytosol] | several | 3.5.4.4 | - | -
GDPtg: Transport of Guanosine-5'-Diphosphate | GDP [cytosol] -> GDP [Golgi apparatus] | several | 2.1.2.10 | - | -
GLYC_St: Secretion of L-Glycerate | (S)-Glycerate [cytosol] -> (S)-Glycerate [extracellular] | several | 1.2.3.5 | - | -
Htr: H Transporter, Endoplasmic Reticulum | H+ [cytosol] -> H+ [endoplasmic reticulum] | several | - | - | -
Htx: H Transporter, Peroxisome | H+ [cytosol] -> H+ [peroxisome] | several | - | - | -
LCTStg: Lactose Transport from Golgi to Extracellular (Via Vesicle) | lactose [Golgi apparatus] -> lactose [extracellular] | several | 1.14.13.9 | - | -
LIPOti: Transport of Lipoate  via Sodium Symport | ATP [cytosol] + H2O [cytosol] + lipoic acid [extracellular] + Na+ [extracellular] -> ADP [cytosol] + H+ [cytosol] + lipoic acid [cytosol] + Na+ [cytosol] + Pi [cytosol] | several | - | SLC5A6 | -
NAt: Sodium Transport (Uniport) | Na+ [extracellular] -> Na+ [cytosol] | several | - | SLC5A1 or SLC5A5 or SLC5A3 | -
NAt5: Sodium/Ammonium Proton Antiporter | Na+ [cytosol] + NH4+ [extracellular] -> Na+ [extracellular] + NH4+ [cytosol] | several | - | SLC9A3 or SLC9A1 or SLC9A2 | -
NH4t3r: Transport of Ammonium ion via Proton Antiport | H+ [extracellular] + NH4+ [cytosol] -> H+ [cytosol] + NH4+ [extracellular] | several | 2.7.4.6 | RHAG or RHBG | -
NH4tn: Transport of Ammonium ion, Nuclear | NH4+ [cytosol] -> NH4+ [nucleus] | several | - | - | -
NH4tp: Transport of Ammonium ion, Peroxisomal | NH4+ [cytosol] -> NH4+ [peroxisome] | several | 2.7.4.6 | - | -
OXAtp: Oxalate Transport Out of Peroxisome | oxalate [peroxisome] -> oxalate [cytosol] | several | 4.1.1.23 | - | -
PIter: Phosphate Transport, Endoplasmic Reticulum | Pi [endoplasmic reticulum] -> Pi [cytosol] | several | - | SLC37A4 | -
PItx: Phosphate Transporter, Peroxisome | Pi [cytosol] -> Pi [peroxisome] | several | 2.4.1.198 | - | -
RETFAt: Fatty Acid Retinol Efflux | retinyl-ester [cytosol] -> retinyl-ester [extracellular] | several | - | - | -
RETFAt1: Fatty Acid Retinol Efflux (9-Cis) | Fatty Acid 9-Cis-Retinol [cytosol] -> Fatty Acid 9-Cis-Retinol [extracellular] | several | - | - | -
RTOTAL2t: Rtotal2 Transport | R Total 2 Position [extracellular] -> R Total 2 Position [cytosol] | several | 1.7.14.1 | - | - Closed in the default model.
RTOTAL3t: Rtotal3 Transport | R Total 3 Position [extracellular] -> R Total 3 Position [cytosol] | several | - | - | - Closed in the default model.
THMPPtm: Thiamine Diphosphate Transport in via Anion Antiport, Mitochondria | 2 H2O [mitochondria] + thiamin-PP [cytosol] -> 2 H2O [cytosol] + thiamin-PP [mitochondria] | several | - | - | -
THMTPt: Thiamine Triphosphate Transport in via Anion Antiport | 3 H2O [extracellular] + thiamin-PPP [cytosol] -> 3 H2O [cytosol] + thiamin-PPP [extracellular] | several | - | SLC19A1 | -
r0931: Transport Reaction | arachidonate [lysosome] -> arachidonate [endoplasmic reticulum] | several | - | - | -
r0936: Transport Reaction | palmitate [lysosome] -> palmitate [endoplasmic reticulum] | several | - | - | -
r0986: Vesicular Transport | linoleate [lysosome] -> linoleate [endoplasmic reticulum] | several | - | - | -
r0988: Postulated Transport Reaction | lanosterol [endoplasmic reticulum] -> lanosterol [peroxisome] | several | - | - | -
r1012: Postulated Transport Reaction | 25(R)DHCA-CoA [endoplasmic reticulum] + ATP [endoplasmic reticulum] + H2O [endoplasmic reticulum] -> 25(R)DHCA-CoA [peroxisome] + ADP [endoplasmic reticulum] + H+ [endoplasmic reticulum] + Pi [endoplasmic reticulum] | several | - | - | -
r1146: Biosynthesis of Steroids Enzyme Catalyzed | 2 H2O + 4alpha-methylzymosterol -> CO2 + 6 H+ + zymosterol | endoplasmic reticulum | - | - | -
r1298: Vesicular Transport | gamma-linolenate [lysosome] -> gamma-linolenate [endoplasmic reticulum] | several | 3.1.1.13 | - | -
r1301: Vesicular Transport | oleate [lysosome] -> oleate [endoplasmic reticulum] | several | 3.1.1.13 | - | -
r1303: Vesicular Transport | palmitolate [lysosome] -> palmitolate [endoplasmic reticulum] | several | 3.1.1.13 | - | -
r1364: Vesicular Transport | linolenate [lysosome] -> linolenate [endoplasmic reticulum] | several | - | - | -
r1367: Vesicular Transport | dihomo-gamma-linolenate [lysosome] -> dihomo-gamma-linolenate [endoplasmic reticulum] | several | - | - | -
r1423: Facilitated Diffusion | Pi [cytosol] -> Pi [extracellular] | several | 4.2.1.1 | - | -
r1526: ATP-Binding Cassette (ABC) Tcdb:3.A.1.211.1 | ATP [cytosol] + H2O [cytosol] + Gm4-Pool [cytosol] -> ADP [cytosol] + H+ [cytosol] + Pi [cytosol] + Gm4-Pool [extracellular] | several | 1.3.1.27 | ABCA1 | -
PIt8: Phosphate Transport In/Out via Na+ Symporter | 1.5 Na+ [extracellular] + Pi [extracellular] -> 1.5 Na+ [cytosol] + Pi [cytosol] | several | - | SLC20A1 or SLC20A2 | -
DOCO13ECOAtxc: Transport of 13-Docosenoylcoa into Peroxisomes | ATP [cytosol] + H2O [cytosol] + 13-Docosenoyl Coenzyme A [cytosol] -> ADP [cytosol] + H+ [cytosol] + Pi [cytosol] + 13-Docosenoyl Coenzyme A [peroxisome] | several | - | ABCD1 and ABCD2 | -
DOCOSCOAtxc: Transport of Behenoylcoa into Peroxisomes | ATP [cytosol] + docosanoyl-CoA [cytosol] + H2O [cytosol] -> ADP [cytosol] + docosanoyl-CoA [peroxisome] + H+ [cytosol] + Pi [cytosol] | several | - | ABCD1 and ABCD2 | -
NRVNCCOAtxc: Transport of Nervonylcoa into Peroxisomes | (15Z)-tetracosenoyl-CoA [cytosol] + ATP [cytosol] + H2O [cytosol] -> (15Z)-tetracosenoyl-CoA [peroxisome] + ADP [cytosol] + H+ [cytosol] + Pi [cytosol] | several | - | ABCD1 and ABCD2 | -
STRDNCCOAtxc: Transport of Stearidonylcoa into Peroxisomes. | (6Z,9Z,12Z,15Z)-octadecatetraenoyl-CoA [cytosol] + ATP [cytosol] + H2O [cytosol] -> ADP [cytosol] + H+ [cytosol] + Pi [cytosol] + (6Z,9Z,12Z,15Z)-octadecatetraenoyl-CoA [peroxisome] | several | - | ABCD1 | -
ALAALAPEPT1tc: Transport of Alanylalanine by the Apical Pept1 Amino Acid Transporters | H+ [extracellular] + D-Alanyl-D-Alanine [extracellular] -> H+ [cytosol] + D-Alanyl-D-Alanine [cytosol] | several | - | SLC15A1 | -
CARhPTtc: Transport of L-Carnosine by Hpt3 Or Hpt4 Peptide Transporter | carnosine [lysosome] -> carnosine [cytosol] | several | - | SLC15A3 or SLC15A4 | -
CARNtr_REV: Transport of Carnosine (reversible) | carnosine [cytosol] -> carnosine [extracellular] | several | - | - | -
CARPEPT1tc: Transport of L-Carnosine by the Apical Pept1 Amino Acid Transporters | H+ [extracellular] + carnosine [extracellular] -> carnosine [cytosol] + H+ [cytosol] | several | - | SLC15A1 | -
CARNtr: Transport of Carnosine | carnosine [extracellular] -> carnosine [cytosol] | several | - | - | -
GLYGLYPEPT1tc: Transport of Glycyl-Glycine by the Apical Pept1 Amino Acid Transporters | Glycyl-Glycine [extracellular] -> Glycyl-Glycine [cytosol] | several | - | SLC15A1 | -
GLYPHEPEPT1tc: Transport of Glycylphenylalanine by the Apical Pept1 Amino Acid Transporters | H+ [extracellular] + Glycyl-Phenylalanine [extracellular] -> H+ [cytosol] + Glycyl-Phenylalanine [cytosol] | several | - | SLC15A1 | -
GLYSARPEPT1tc: Transport of Glycylsarcosine by the Apical Pept1 Amino Acid Transporters | H+ [extracellular] + Glycylsarcosine [extracellular] -> H+ [cytosol] + Glycylsarcosine [cytosol] | several | - | SLC15A1 | -
HIShPTtc: Transport of L-Histidine by Hpt3 Or Hpt4 Peptide Transporters | H+ [lysosome] + histidine [lysosome] -> H+ [cytosol] + histidine [cytosol] | several | - | SLC15A3 or SLC15A4 | -
LEUGLYPEPT1tc: Transport of Leucylglycine by the Apical Pept1 Amino Acid Transporters | H+ [extracellular] + Leucyl-Glycine [extracellular] -> H+ [cytosol] + Leucyl-Glycine [cytosol] | several | - | SLC15A1 | -
AHCYStd: Diffusion of S-Adenosyl-L-Homocysteine | SAH [mitochondria] -> SAH [cytosol] | several | - | - | -
Coqe: Transport of Q10 | ubiquinone [extracellular] -> ubiquinone [cytosol] | several | - | - | -
DHAPtc: Transport of Dihydroxyacetone Phosphate into Cytosol | DHAP [mitochondria] -> DHAP [cytosol] | several | - | - | -
HMR_4393 | DHAP [cytosol] -> DHAP [peroxisome] | several | - | - | -
HMR_4393_REV: (reversible) | DHAP [peroxisome] -> DHAP [cytosol] | several | - | - | -
DHAPtr_REV: Transport of Dihydroxyacetone Phosphate (reversible) | DHAP [cytosol] -> DHAP [extracellular] | several | - | - | -
DHAPtr: Transport of Dihydroxyacetone Phosphate | DHAP [extracellular] -> DHAP [cytosol] | several | - | - | -
KHte: K Transport | H+ [cytosol] + K+ [extracellular] -> H+ [extracellular] + K+ [cytosol] | several | - | - | -
NADtm: Transport of NAD into Mitochondria | NAD+ [cytosol] -> NAD+ [mitochondria] | several | - | - | -
PNTEHe: (R)-Pantetheine Amidohydrolase | H2O + pantetheine -> pantothenate + cysteamine | extracellular | 3.5.1.92 | - | -
CYSAMOe: Cysteamine:Oxygen Oxidoreductase, Extracellular | O2 + cysteamine -> H+ + hypotaurine | extracellular | 1.13.11.19 | - | -
HMR_4721 | Na+ [extracellular] + pantothenate [extracellular] -> Na+ [cytosol] + pantothenate [cytosol] | several | - | SLC5A6 | -
PNTORDe: Release of Pantothenate | pantothenate [cytosol] -> pantothenate [extracellular] | several | - | - | -
HMR_8930 | ATP [cytosol] + H2O [cytosol] + 2 Na+ [extracellular] + pantothenate [extracellular] -> ADP [cytosol] + H+ [cytosol] + 2 Na+ [cytosol] + pantothenate [cytosol] + Pi [cytosol] | several | - | SLC5A6 | -
PNTOte_REV: Transport of (R)-Pantothenate (reversible) | pantothenate [cytosol] -> pantothenate [extracellular] | several | - | - | -
HMR_9607 | 2 Na+ [extracellular] + pantothenate [extracellular] -> 2 Na+ [cytosol] + pantothenate [cytosol] | several | - | SLC5A6 | -
PNTOt5: Pantothenate Sodium Symporter Ii | ATP [cytosol] + H2O [cytosol] + Na+ [extracellular] + pantothenate [extracellular] -> ADP [cytosol] + H+ [cytosol] + Na+ [cytosol] + pantothenate [cytosol] + Pi [cytosol] | several | - | SLC5A6 | -
PNTOte: Transport of (R)-Pantothenate | pantothenate [extracellular] -> pantothenate [cytosol] | several | - | - | -
PPItm: Diphopshate Transporter, Mitochondrial | PPi [cytosol] -> PPi [mitochondria] | several | - | - | -
Q10H2e: Transport of Ubiquinol into Lymph | ubiquinol [cytosol] -> ubiquinol [extracellular] | several | - | - | -
RTOTAL2FATPc: Uptake of Rtotal2 | ATP [cytosol] + CoA [cytosol] + R Total 2 Position [extracellular] -> AMP [cytosol] + PPi [cytosol] + R Total 2 Coenzyme A [cytosol] | several | - | SLC27A4 | - Closed in the default model.
RTOTAL3FATPc: Uptake of Rtotal3 | ATP [cytosol] + CoA [cytosol] + R Total 3 Position [extracellular] -> AMP [cytosol] + PPi [cytosol] + R Total 3 Coenzyme A [cytosol] | several | - | SLC27A4 | - Closed in the default model.
q10h2tc: Transport of Ubiquinol into Cytosol | ubiquinol [mitochondria] -> ubiquinol [cytosol] | several | - | - | -
q10tm: Transport of Ubiquinone into Mitochondria | ubiquinone [cytosol] -> ubiquinone [mitochondria] | several | - | - | -
AHCYSte: Transport of S-Adenosyl-L-Homocysteine | SAH [extracellular] -> SAH [cytosol] | several | - | - | -
ARGSUCte: Transport of L-Arginosuccinic Acid | argininosuccinate [cytosol] -> argininosuccinate [extracellular] | several | - | - | -
3MTPte: Secretion of 3-Methyl-Thio-Propionate | 3-Methyl-Thio-Propionate [cytosol] -> 3-Methyl-Thio-Propionate [extracellular] | several | 3.1.1.3 | - | -
AMETt: Transport of S-Adenosyl-L-Methionine, Paracellular Transport | SAM [cytosol] -> SAM [extracellular] | several | 3.1.1.4 | - | -
CE2445t: Transport of 6-Trans-Leukotriene B4, Active Transport | 6-trans-LTB4 [cytosol] + ATP [cytosol] + H2O [cytosol] -> ADP [cytosol] + H+ [cytosol] + Pi [cytosol] + 6-trans-LTB4 [extracellular] | several | - | - | -
CE2516t: Transport of (8Z, 11Z, 14Z)-Eicosatrienoic Acid, Active Transport | ATP [cytosol] + H2O [cytosol] + (8Z,11Z,14Z)-Eicosatrienoic Acid [cytosol] -> ADP [cytosol] + H+ [cytosol] + Pi [cytosol] + (8Z,11Z,14Z)-Eicosatrienoic Acid [extracellular] | several | - | - | -
CE6247t: Transport of 5, 12, 20-Trihete, Active Transport | 5,12,20-TriHETE [cytosol] + ATP [cytosol] + H2O [cytosol] -> ADP [cytosol] + H+ [cytosol] + Pi [cytosol] + 5,12,20-TriHETE [extracellular] | several | - | - | -
LEUKTRB4WOHtr: Transport of W-Hydroxyl Leukotriene B4, Intracellular Transport | 20-OH-LTB4 [endoplasmic reticulum] + ATP [endoplasmic reticulum] + H2O [endoplasmic reticulum] -> 20-OH-LTB4 [cytosol] + ADP [endoplasmic reticulum] + H+ [endoplasmic reticulum] + Pi [endoplasmic reticulum] | several | - | - | -
LEUKTRB4WOHt: Transport of W-Hydroxyl Leukotriene B4, Active Transport | 20-OH-LTB4 [cytosol] + ATP [cytosol] + H2O [cytosol] -> ADP [cytosol] + H+ [cytosol] + Pi [cytosol] + 20-OH-LTB4 [extracellular] | several | - | - | -
THRNTt: Transport of L-Threonate by Active Transport | ATP [cytosol] + H2O [cytosol] + threonate [cytosol] -> ADP [cytosol] + H+ [cytosol] + Pi [cytosol] + threonate [extracellular] | several | - | - | -
TXB2t: Transport of Thromboxane B2 | ATP [cytosol] + H2O [cytosol] + Thromboxane B2 [cytosol] -> ADP [cytosol] + H+ [cytosol] + Pi [cytosol] + Thromboxane B2 [extracellular] | several | - | - | -
WHARACHDtr: Transport of W-Hydroxyl Arachidonic Acid, Intracellular | 10-HETE [endoplasmic reticulum] + ATP [endoplasmic reticulum] + H2O [endoplasmic reticulum] -> 10-HETE [cytosol] + ADP [endoplasmic reticulum] + H+ [endoplasmic reticulum] + Pi [endoplasmic reticulum] | several | - | - | -
INDOLEup: Indole Uptake into the Liver | Indole [extracellular] -> Indole [cytosol] | several | - | - | -
PCRESOLup: P-Cresol Uptake into the Liver | P-Cresol [extracellular] -> P-Cresol [cytosol] | several | - | - | -
The: Proton Diffusion | H+ [extracellular] -> H+ [cytosol] | several | - | - | -
CORE4t: Core4 (Mucin O-Glycan) Export | core 4 [Golgi apparatus] -> core 4 [extracellular] | several | - | - | -
DST_ANTIGENt: Dst_Antigen (Mucin O-Glycan) Export | disialyl-T antigen [Golgi apparatus] -> disialyl-T antigen [extracellular] | several | - | - | -
STN_ANTIGENt: Stn_Antigen (Mucin O-Glycan) Export | sialyl-Tn antigen [Golgi apparatus] -> sialyl-Tn antigen [extracellular] | several | - | - | -